Thiobacillus_denitrificans_ATCC_25259_SEED_model (yw595/SEED): Pterin biosynthesis
Organism: Thiobacillus denitrificans ATCC 25259
7 reactions and 5 genes.

1. GTP 7,8-8,9-dihydrolase (rxn00302), EC 3.5.4.16
   H2O + GTP => Formamidopyrimidine nucleoside triphosphate  (cytosol)
   Genes: (peg.307) or (peg.347) or (peg.85)

2. Formamidopyrimidine nucleoside triphosphate 7,8-8,9-dihydrolase (rxn03419), EC 3.5.4.16
   H2O + Formamidopyrimidine nucleoside triphosphate <=> Formate + H+ + 2,5-Diaminopyrimidine nucleoside triphosphate  (cytosol)
   Genes: (peg.307) or (peg.347) or (peg.85)

3. GTP 7,8-8,9-dihydrolase (rxn03421), EC 3.5.4.16
   2,5-Diaminopyrimidine nucleoside triphosphate <=> 2,5-Diamino-6-(5'-triphosphoryl-3',4'-trihydroxy-2'-oxopentyl)- amino-4-oxopyrimidine  (cytosol)
   Genes: (peg.307) or (peg.347) or (peg.85)

4. 2-Amino-4-hydroxy-6-(erythro-1,2,3-trihydroxypropyl) (rxn03174), EC 3.5.4.16
   2,5-Diamino-6-(5'-triphosphoryl-3',4'-trihydroxy-2'-oxopentyl)- amino-4-oxopyrimidine => H2O + 7,8-Dihydroneopterin 3'-triphosphate  (cytosol)
   Genes: (peg.307) or (peg.347) or (peg.85)

5. 4a-hydroxytetrahydrobiopterin hydro-lyase (rxn03236), EC 4.2.1.96
   4a-Hydroxytetrahydrobiopterin <=> H2O + Dihydrobiopterin  (cytosol)
   Genes: peg.1937

6. NADPH:6,7-dihydropteridine oxidoreductase (rxn01314), EC 1.5.1.34
   NADPH + H+ + Dihydrobiopterin <=> NADP + Tetrahydrobiopterin  (cytosol)
   Genes: peg.1828

7. NADH:6,7-dihydropteridine oxidoreductase (rxn01313), EC 1.5.1.34
   NADH + H+ + Dihydrobiopterin <=> NAD + Tetrahydrobiopterin  (cytosol)
   Genes: peg.1828